# Tyrosine metabolism - Staphylococcus aureus subsp. aureus ST228/16125 (MRSA)
KEGG pathway sauw00350
Organism: Staphylococcus aureus subsp. aureus ST228/16125 (MRSA) (Prokaryotes > Bacteria > Bacilli > Staphylococcus)
Derived from the reference map by orthology, which does not show that the pathway is active here.
Class: Metabolism > Amino acid metabolism

Reactions:
  L-Tyrosine <=> 3-(4-Hydroxyphenyl)pyruvate. L-Tyrosine + 2-Oxoglutarate <=> 3-(4-Hydroxyphenyl)pyruvate + L-Glutamate (R00734, EC 2.6.1.9). Catalysed by histidinol-phosphate aminotransferase: hisC (SAI5S5_1005580), SAI5S5_1020030.
  3,4-Dihydroxyphenylethyleneglycol <=> 3,4-Dihydroxymandelaldehyde. 3,4-Dihydroxyphenylethyleneglycol + NAD+ <=> 3,4-Dihydroxymandelaldehyde + NADH + H+ (R04880, EC 1.1.1.1). Catalysed by acetaldehyde dehydrogenase / alcohol dehydrogenase: adhE (SAI5S5_1001020); alcohol dehydrogenase, propanol-preferring: adh (SAI5S5_1004640).
